One subsystem of Path2Models BMID000000142822, a genome-scale metabolic model of Chlamydia trachomatis serovar A (strain A2497): 12 reactions and 16 genes.
The model assigns no subsystems; reactions are grouped by the KEGG pathway of their KEGG reaction, so a group may be only a fragment of its pathway. Arrows are two-way because the pipeline did not curate directions.

reaction | equation | compartment | EC | gene rule | PMID
R05146 | (KDO)2-(lauroyl)-lipid IVA + holo-[acyl-carrier protein] ⇌ a dodecanoyl-[acp] + (KDO)2-lipid IVA | intracellular | 2.3.1.- | CTO_0011 or MetaCyc_GJU4_11_MONOMER | -
CMP-3-deoxy-D-manno-oct-2-ulosonate:(KDO)-lipid IVA 3-deoxy-D-manno-oct-2-ulosonate transferase | H(+) + CMP + (KDO)2-lipid IVA ⇌ (KDO)-lipid IVA + CMP-3-deoxy-D-manno-octulosonate | intracellular | 2.4.99.13 | CTO_0228 or MetaCyc_GJU4_219_MONOMER | -
CTP:3-deoxy-D-manno-octulosonate cytidylyltransferase | H(+) + diphosphate(3-) + CMP-3-deoxy-D-manno-octulosonate ⇌ CTP(3-) + 3-deoxy-D-manno-octulosonate | intracellular | 2.7.7.38 | CTO_0200 or MetaCyc_GJU4_191_MONOMER | -
3-Deoxy-D-manno-octulosonate-8-phosphate 8-phosphohydrolase | phosphate + 3-deoxy-D-manno-octulosonate ⇌ 8-phosphonato-3-deoxy-D-manno-oct-2-ulosonate(3-) + H2O | intracellular | 3.1.3.45 | - | -
phosphoenolpyruvate:D-arabinose-5-phosphate C-(1-carboxyvinyl)transferase (phosphate-hydrolysing, 2-carboxy-2-oxoethyl-forming) | D-arabinose 5-phosphate + H2O + phosphoenolpyruvate ⇌ 8-phosphonato-3-deoxy-D-manno-oct-2-ulosonate(3-) + phosphate | intracellular | 2.5.1.55, 4.1.2.16 | CTO_0711 or MetaCyc_GJU4_691_MONOMER | -
CMP-3-deoxy-D-manno-oct-2-ulosonate:lipid IVA 3-deoxy-D-manno-oct-2-ulosonate transferase | H(+) + (KDO)-lipid IVA + CMP ⇌ lipid IVA(4-) + CMP-3-deoxy-D-manno-octulosonate | intracellular | 2.4.99.12 | CTO_0228 or MetaCyc_GJU4_219_MONOMER | -
ATP:2,3,2',3'-tetrakis(3-hydroxytetradecanoyl)-D-glucosaminyl-beta-D-1,6-glucosaminyl-alpha-phosphate 4-O'-phosphotransferase | H(+) + lipid IVA(4-) + ADP ⇌ lipid A disaccharide + ATP | intracellular | 2.7.1.130 | CTO_0437 or MetaCyc_GJU4_424_MONOMER | -
UDP-2,3-bis(3-hydroxytetradecanoyl)glucosamine:2,3-bis-(3-hydroxytetradecanoyl)-alpha-D-glucosaminyl-1-phosphate 2,3-bis(3-hydroxytetradecanoyl)-glucosaminyltransferase | H(+) + lipid A disaccharide + UDP ⇌ UDP-2,3-bis(3-hydroxytetradecanoyl)-D-glucosamine(2-) + lipid X(2-) | intracellular | 2.4.1.182 | CTO_0446 or MetaCyc_GJU4_433_MONOMER | -
UDP-2,3-bis[(3R)-3-hydroxymyristoyl]-alpha-D-glucosamine 2,3-bis[(3R)-3-hydroxymyristoyl]-beta-D-glucosaminyl 1-phosphate phosphohydrolase | 2 H(+) + lipid X(2-) + UMP(2-) ⇌ UDP-2,3-bis(3-hydroxytetradecanoyl)-D-glucosamine(2-) + H2O | intracellular | 3.6.1.54 | - | -
(3R)-3-hydroxymyristoyl-[acyl-carrier protein]:UDP-3-O-[(3R)-3-hydroxymyristoyl]-alpha-D-glucosamine N-acetyltransferase | UDP-2,3-bis(3-hydroxytetradecanoyl)-D-glucosamine(2-) + holo-[acyl-carrier protein] ⇌ (3R)-3-Hydroxytetradecanoyl-[acyl-carrier protein] + UDP-3-O-[(3R)-3-hydroxytetradecanoyl]-D-glucosamine(1-) | intracellular | 2.3.1.191 | CTO_0265 | -
(R)-3-Hydroxytetradecanoly-[acyl-carrier-protein]:UDP-N-acetyl-glucosamine 3-O-(3-hydroxytetradecanoyl)transferase | UDP-3-O-[(3R)-3-hydroxytetradecanoyl]-N-acetyl-alpha-D-glucosamine + holo-[acyl-carrier protein] ⇌ (3R)-3-Hydroxytetradecanoyl-[acyl-carrier protein] + UDP-N-acetyl-alpha-D-glucosamine(2-) | intracellular | 2.3.1.129 | CTO_0580 | -
UDP-3-O-[(3R)-3-hydroxymyristoyl]-N-acetylglucosamine amidohydrolase | H2O + UDP-3-O-[(3R)-3-hydroxytetradecanoyl]-N-acetyl-alpha-D-glucosamine ⇌ UDP-3-O-[(3R)-3-hydroxytetradecanoyl]-D-glucosamine(1-) + acetate | intracellular | 3.5.1.108 | CTO_0582 or MetaCyc_GJU4_564_MONOMER | -

Genes: CTO_0200, MetaCyc_GJU4_191_MONOMER, CTO_0437, MetaCyc_GJU4_424_MONOMER, CTO_0446, MetaCyc_GJU4_433_MONOMER, CTO_0011, MetaCyc_GJU4_11_MONOMER, CTO_0228, MetaCyc_GJU4_219_MONOMER, CTO_0711, MetaCyc_GJU4_691_MONOMER, CTO_0265, CTO_0582, MetaCyc_GJU4_564_MONOMER, CTO_0580

Subsystem: Lipopolysaccharide biosynthesis